L-tyrosine degradation V (Stickland reaction) in an organism or community that the file does not name
Subsystem of GCA_000828055.2 (dienerlab/2026_strain_course), a genome-scale metabolic model of an organism or community that the file does not name. It holds 19 reactions and 7 genes.

1. Phenyllactate:NAD+ oxidoreductase (rxn00997_c0), EC 1.1.1.110
   NAD + PLCT ⇌ H+ + NADH + Phenylpyruvate  (cytosol)
   Genes: CP010523_2_2812
   MetaNetX MNXR106955

2. L-Phenylalanine:2-oxoglutarate aminotransferase (rxn00493_c0), EC 2.6.1.1, 2.6.1.57, 2.6.1.27
   2-Oxoglutarate + L-Phenylalanine ⇌ L-Glutamate + Phenylpyruvate  (cytosol)
   Genes: CP010523_2_1748 or CP010523_2_2829 or CP010523_2_3126 or CP010523_2_3417 or CP010523_2_4799 or CP010523_2_4952
   MetaNetX MNXR102631

3. L-Aspartate:2-oxoglutarate aminotransferase (rxn00260_c0), EC 2.6.1.1, 2.6.1.57, 2.6.1.27
   2-Oxoglutarate + L-Aspartate ⇌ L-Glutamate + Oxaloacetate  (cytosol)
   Genes: CP010523_2_1748 or CP010523_2_2829 or CP010523_2_3126 or CP010523_2_3417 or CP010523_2_4799 or CP010523_2_4952
   KEGG R00355; MetaNetX MNXR96079

4. L-Tryptophan:2-oxoglutarate aminotransferase (rxn00483_c0), EC 2.6.1.1, 2.6.1.57, 2.6.1.27
   2-Oxoglutarate + L-Tryptophan ⇌ L-Glutamate + Indolepyruvate  (cytosol)
   Genes: CP010523_2_1748 or CP010523_2_2829 or CP010523_2_3126 or CP010523_2_3417 or CP010523_2_4799 or CP010523_2_4952
   KEGG R00684; MetaNetX MNXR104947

5. L-Tyrosine:2-oxoglutarate aminotransferase (rxn00527_c0), EC 2.6.1.1, 2.6.1.57, 2.6.1.27
   2-Oxoglutarate + L-Tyrosine ⇌ L-Glutamate + p-hydroxyphenylpyruvate  (cytosol)
   Genes: CP010523_2_1748 or CP010523_2_2829 or CP010523_2_3126 or CP010523_2_3417 or CP010523_2_4799 or CP010523_2_4952
   KEGG R00734; MetaNetX MNXR105000

6. L-Cysteine:2-oxoglutarate aminotransferase (rxn00647_c0), EC 2.6.1.1, 2.6.1.57, 2.6.1.27
   2-Oxoglutarate + L-Cysteine ⇌ L-Glutamate + Mercaptopyruvate  (cytosol)
   Genes: CP010523_2_1748 or CP010523_2_2829 or CP010523_2_3126 or CP010523_2_3417 or CP010523_2_4799 or CP010523_2_4952
   KEGG R00895, R00896; MetaNetX MNXR96990

7. L-Cysteate:2-oxoglutarate aminotransferase (rxn01757_c0), EC 2.6.1.1, 2.6.1.57, 2.6.1.27
   2-Oxoglutarate + L-Cysteate ⇌ L-Glutamate + 3-Sulfopyruvate  (cytosol)
   Genes: CP010523_2_1748 or CP010523_2_2829 or CP010523_2_3126 or CP010523_2_3417 or CP010523_2_4799 or CP010523_2_4952
   KEGG R02433; MetaNetX MNXR95161

8. 3-Sulfino-L-alanine:2-oxoglutarate aminotransferase (rxn01906_c0), EC 2.6.1.1, 2.6.1.57, 2.6.1.27
   2-Oxoglutarate + 3-Sulfinoalanine ⇌ L-Glutamate + 3-Sulfinopyruvate  (cytosol)
   Genes: CP010523_2_1748 or CP010523_2_2829 or CP010523_2_3126 or CP010523_2_3417 or CP010523_2_4799 or CP010523_2_4952
   KEGG R02619; MetaNetX MNXR107620

9. 5-Hydroxy-L-tryptophan:2-oxoglutarate aminotransferase (rxn01947_c0), EC 2.6.1.1, 2.6.1.57, 2.6.1.27
   2-Oxoglutarate + 5-Hydroxy-L-tryptophan ⇌ L-Glutamate + 5-Hydroxyindolepyruvate  (cytosol)
   Genes: CP010523_2_1748 or CP010523_2_2829 or CP010523_2_3126 or CP010523_2_3417 or CP010523_2_4799 or CP010523_2_4952
   MetaNetX MNXR107675

10. 2-keto-4-methylthiobutyrate transamination (rxn05108_c0), EC 2.6.1.1, 2.6.1.57, 2.6.1.27
   L-Glutamate + 4-methylthio 2-oxobutyrate ⇌ 2-Oxoglutarate + L-Methionine  (cytosol)
   Genes: CP010523_2_1748 or CP010523_2_2829 or CP010523_2_3126 or CP010523_2_3417 or CP010523_2_4799 or CP010523_2_4952
   KEGG R07396; MetaNetX MNXR95923

11. L-erythro-4-Hydroxyglutamate:2-oxoglutarate aminotransferase (rxn15507_c0), EC 2.6.1.1, 2.6.1.57, 2.6.1.27
   2-Oxoglutarate + (2S,4R)-2-amino-4-hydroxypentanedioate ⇌ L-Glutamate + (2R)-2-hydroxy-4-oxopentanedioate  (cytosol)
   Genes: CP010523_2_1748 or CP010523_2_2829 or CP010523_2_3126 or CP010523_2_3417 or CP010523_2_4799 or CP010523_2_4952

12. methionine aminotransferase (rxn11208_c0), EC 2.6.1.1, 2.6.1.57, 2.6.1.5, 2.6.1.27
   L-Tyrosine + 4-methylthio 2-oxobutyrate ⇌ L-Methionine + p-hydroxyphenylpyruvate  (cytosol)
   Genes: CP010523_2_1748 or CP010523_2_2829 or CP010523_2_3126 or CP010523_2_3417 or CP010523_2_4799

13. 4-hydroxyphenyllactate:NAD+ oxidoreductase (rxn02392_c0), EC 1.1.1.110
   NAD + HPL ⇌ H+ + NADH + p-hydroxyphenylpyruvate  (cytosol)
   Genes: CP010523_2_2812
   KEGG R03336; MetaNetX MNXR94842

14. (R)-3-(4-hydroxyphenyl)lactate:NAD+ 2-oxidoreductase (rxn02393_c0), EC 1.1.1.110
   NAD + (R)-3-(4-Hydroxyphenyl)lactate ⇌ H+ + NADH + p-hydroxyphenylpyruvate  (cytosol)
   Genes: CP010523_2_2812
   KEGG R03337; MetaNetX MNXR108103

15. 4-Hydroxyphenyllactate:NADP+ oxidoreductase (rxn02394_c0), EC 1.1.1.110
   NADP + HPL ⇌ H+ + NADPH + p-hydroxyphenylpyruvate  (cytosol)
   Genes: CP010523_2_2812
   KEGG R03338; MetaNetX MNXR108104

16. (R)-3-(4-hydroxyphenyl)lactate:NADP+ 2-oxidoreductase (rxn02395_c0), EC 1.1.1.110
   NADP + (R)-3-(4-Hydroxyphenyl)lactate ⇌ H+ + NADPH + p-hydroxyphenylpyruvate  (cytosol)
   Genes: CP010523_2_2812
   KEGG R03339; MetaNetX MNXR108105

17. Indolelactate:NAD+ oxidoreductase (rxn01447_c0), EC 1.1.1.110
   NAD + Indolelactate ⇌ H+ + NADH + Indolepyruvate  (cytosol)
   Genes: CP010523_2_2812
   KEGG R01971; MetaNetX MNXR107253

18. L-arogenate:2-oxoglutarate aminotransferase (rxn01270_c0), EC 2.6.1.1, 2.6.1.57, 2.6.1.27
   Oxaloacetate + Pretyrosine ⇌ L-Aspartate + Prephenate  (cytosol)
   Genes: CP010523_2_1748 or CP010523_2_2829 or CP010523_2_3126 or CP010523_2_3417 or CP010523_2_4799 or CP010523_2_4952
   KEGG R01731; MetaNetX MNXR107146

19. Phenyllactate:NADP+ oxidoreductase (rxn00998_c0), EC 1.1.1.110
   NADP + PLCT ⇌ H+ + NADPH + Phenylpyruvate  (cytosol)
   Genes: CP010523_2_2812
   MetaNetX MNXR106956